Lysine biosynthesis in an organism or community that the file does not name
Subsystem of SRR9274842.asm1 (Gibbons-Lab/2021_microbiome_course_data), a genome-scale metabolic model of an organism or community that the file does not name. It holds 5 reactions and 4 genes.
The model file names no subsystems; reactions are grouped by the subsystem or pathway that their identifiers have in BiGG, VMH, KEGG or MetaCyc, so a group may be only a fragment of its pathway.

1. Dihydrodipicolinate reductase (NADH) reversible (DHDPRx_r), EC 1.3.1.26
   2,3-Dihydrodipicolinate + H+ + NADH => NAD+ + 2,3,4,5-Tetrahydrodipicolinate  (cytosol)
   Genes: k141_181_75

2. L-2,3,4,5-tetrahydrodipicolinate N2-acetyltransferase (THPAT), EC 2.3.1.-, 2.3.1.89
   Acetyl-CoA + H2O + 2,3,4,5-Tetrahydrodipicolinate <=> CoA + N-Acetyl-L-2-amino-6-oxopimelate  (cytosol)
   Genes: k141_511_55

3. E N-acetyl-L,L-diaminopimelate aminotransferase (ADAPAT), EC 2.6.1.-
   L-Glutamate + N-Acetyl-L-2-amino-6-oxopimelate <=> 2-Oxoglutarate + N6-Acetyl-LL-2,6-diaminoheptanedioate  (cytosol)
   Genes: k141_247_24

4. AACT
   Acetyl-CoA + 2-Oxoglutarate + H2O + 2 H+ <=> CoA + 2 Hydroxybutane 1 2 4 tricarboxylate C7H7O7  (cytosol)
   Genes: k141_436_6

5. HICITD
   Homoisocitrate C7H7O7 + NAD+ <=> 2 Oxoadipate + CO2 + 3 H+ + NADH  (cytosol)
   Genes: k141_436_6

Genes: k141_436_6, k141_247_24, k141_181_75, k141_511_55